One subsystem of AGORA2 Lactobacillus reuteri F275 JCM 1112, a genome-scale metabolic model of Lactobacillus reuteri F275 JCM 1112, version 2.01: 9 reactions and 11 genes.
Reactions are grouped by the subsystem they have in other AGORA2 strains.

1. 5aizc decarboxylase, EC 4.1.1.21
   5-amino-1-(5-phospho-D-ribosyl)imidazole-4-carboxylate + H+ → 5-amino-1-(5-phospho-D-ribosyl)imidazole + CO2  (cytoplasm)
   Genes: (557433.3.peg.137 and 557433.3.peg.138) or 557433.3.peg.1499

2. adenosine hydrolase, EC 3.2.2.8
   Adenosine + H2O → Adenine + D-ribose  (cytoplasm)
   Genes: 557433.3.peg.104 or 557433.3.peg.1712 or 557433.3.peg.891

3. Purine-Nucleoside Phosphorylase (Deoxyadenosine), EC 2.4.2.1
   2-deoxyadenosine + phosphate ⇌ 2-Deoxy-D-ribose 1-phosphate + Adenine  (cytoplasm)
   Genes: 557433.3.peg.117

4. Purine-Nucleoside Phosphorylase (Deoxyguanosine), EC 2.4.2.1, 2.4.2.4
   Deoxyguanosine + phosphate ⇌ 2-Deoxy-D-ribose 1-phosphate + Guanine  (cytoplasm)
   Genes: 557433.3.peg.117

5. Purine-Nucleoside Phosphorylase (Deoxyinosine), EC 2.4.2.1, 2.4.2.4
   Deoxyinosine + phosphate ⇌ 2-Deoxy-D-ribose 1-phosphate + Hypoxanthine  (cytoplasm)
   Genes: 557433.3.peg.117

6. Purine-Nucleoside Phosphorylase (Inosine), EC 2.4.2.1, 2.4.2.15
   Inosine + phosphate ⇌ Hypoxanthine + alpha-D-Ribose 1-phosphate  (cytoplasm)
   Genes: 557433.3.peg.117

7. Purine-Nucleoside Phosphorylase (Guanosine), EC 2.4.2.1, 2.4.2.15
   Guanosine + phosphate ⇌ Guanine + alpha-D-Ribose 1-phosphate  (cytoplasm)
   Genes: 557433.3.peg.117

8. 5-Nucleotidase (IMP), EC 3.1.3.5, 3.1.3.99
   H2O + IMP → Inosine + phosphate  (cytoplasm)
   Genes: 557433.3.peg.1074

9. xanthine phosphoribosyltransferase, EC 2.4.2.22, 2.4.2.8
   5-Phospho-alpha-D-ribose 1-diphosphate + Xanthine → Diphosphate + Xanthosine 5-phosphate  (cytoplasm)
   Genes: 557433.3.peg.1500 or 557433.3.peg.1983 or 557433.3.peg.273

Genes: 557433.3.peg.137, 557433.3.peg.138, 557433.3.peg.1499, 557433.3.peg.104, 557433.3.peg.1712, 557433.3.peg.891, 557433.3.peg.1074, 557433.3.peg.117, 557433.3.peg.1500, 557433.3.peg.1983, 557433.3.peg.273

Subsystem: Purine catabolism